One subsystem of Path2Models BMID000000141683, a genome-scale metabolic model of Flavobacterium indicum (strain DSM 17447 / CIP 109464 / GPTSA100-9): 25 reactions and 14 genes.
The model assigns no subsystems; reactions are grouped by the KEGG pathway of their KEGG reaction, so a group may be only a fragment of its pathway. Arrows are two-way because the pipeline did not curate directions.

1. 5,10-Methylenetetrahydrofolate:dUMP C-methyltransferase, EC 2.1.1.45
   (6R)-5,10-methylenetetrahydrofolate + dUMP ⇌ dTMP + dihydrofolate(2-)  (intracellular)
   Genes: KQS_02360

2. 5,6,7,8-tetrahydrofolate:NAD+ oxidoreductase, EC 1.5.1.3
   H(+) + NADH(2-) + dihydrofolate(2-) ⇌ (6S)-5,6,7,8-tetrahydrofolate + NAD(+)  (intracellular)
   Genes: KQS_02370

3. dihydrofolate:NAD+ oxidoreductase, EC 1.5.1.3
   H(+) + NADH(2-) + folate ⇌ dihydrofolate(2-) + NAD(+)  (intracellular)
   Genes: KQS_02370

4. 5,6,7,8-tetrahydrofolate:NADP+ oxidoreductase, EC 1.5.1.3
   H(+) + dihydrofolate(2-) + NADPH ⇌ NADP(+) + (6S)-5,6,7,8-tetrahydrofolate  (intracellular)
   Genes: KQS_02370

5. dihydrofolate:NADP+ oxidoreductase, EC 1.5.1.3
   H(+) + NADPH + folate ⇌ dihydrofolate(2-) + NADP(+)  (intracellular)
   Genes: KQS_02370

6. 5-methyltetrahydrofolate:NADP+ oxidoreductase, EC 1.5.1.20, 1.7.99.5
   H(+) + (6R)-5,10-methylenetetrahydrofolate + NADPH ⇌ 5-methyltetrahydrofolate(2-) + NADP(+)  (intracellular)
   Genes: KQS_02460

7. 5-Methyltetrahydrofolate:L-homocysteine S-methyltransferase, EC 2.1.1.13, 2.1.1.14
   L-methionine zwitterion + (6S)-5,6,7,8-tetrahydrofolate ⇌ homocysteine zwitterion + 5-methyltetrahydrofolate(2-)  (intracellular)
   Genes: KQS_02445 or KQS_02455

8. 5-methyltetrahydrofolate:NAD+ oxidoreductase, EC 1.5.1.20
   H(+) + NADH(2-) + (6R)-5,10-methylenetetrahydrofolate ⇌ 5-methyltetrahydrofolate(2-) + NAD(+)  (intracellular)
   Genes: KQS_02460

9. 5-methyltetrahydrofolate:ferredoxin oxidoreductase, EC 1.5.7.1
   2 H(+) + 2 reduced ferredoxin + (6R)-5,10-methylenetetrahydrofolate ⇌ 2 oxidized ferredoxin + 5-methyltetrahydrofolate(2-)  (intracellular)
   Genes: KQS_02460

10. 5,6,7,8-tetrahydrofolate:NAD+ oxidoreductase, EC 1.5.1.3
   2 H(+) + 2 NADH(2-) + folate ⇌ (6S)-5,6,7,8-tetrahydrofolate + 2 NAD(+)  (intracellular)
   Genes: KQS_02370

11. 5,10-methylenetetrahydrofolate:NAD+ oxidoreductase, EC 1.5.1.15, 1.5.1.5
   (6R)-5,10-methylenetetrahydrofolate + NAD(+) ⇌ NADH(2-) + (6R)-5,10-methenyltetrahydrofolate  (intracellular)
   Genes: KQS_10295

12. R04326, EC 2.1.2.2
   H2O + N(1)-(5-phospho-D-ribosyl)glycinamide(1-) + (6R)-5,10-methenyltetrahydrofolate ⇌ 2 H(+) + N(2)-formyl-N(1)-(5-phospho-D-ribosyl)glycinamide(2-) + (6S)-5,6,7,8-tetrahydrofolate  (intracellular)
   Genes: KQS_11885 or KQS_13510

13. 10-Formyltetrahydrofolate:5'-phosphoribosylglycinamide formyltransferase, EC 2.1.2.2
   H(+) + N(2)-formyl-N(1)-(5-phospho-D-ribosyl)glycinamide(2-) + (6S)-5,6,7,8-tetrahydrofolate ⇌ 10-formyltetrahydrofolate(2-) + N(1)-(5-phospho-D-ribosyl)glycinamide(1-)  (intracellular)
   Genes: KQS_11885 or KQS_13510 or KQS_02250

14. 10-Formyltetrahydrofolate:5'-phosphoribosyl-5-amino-4-imidazolecarboxamide formyltransferase, EC 2.1.2.3
   10-formyltetrahydrofolate(2-) + 5-amino-1-(5-phospho-D-ribosyl)imidazole-4-carboxamide(2-) ⇌ 5-formamido-1-(5-phospho-D-ribosyl)imidazole-4-carboxamide(2-) + (6S)-5,6,7,8-tetrahydrofolate  (intracellular)
   Genes: KQS_02250 or KQS_11885 or KQS_13510

15. 5,10-Methylenetetrahydrofolate:glycine hydroxymethyltransferase, EC 2.1.2.1
   (6R)-5,10-methylenetetrahydrofolate + H2O + glycine ⇌ L-serine + (6S)-5,6,7,8-tetrahydrofolate  (intracellular)
   Genes: KQS_05670 or KQS_04100

16. S-aminomethyldihydrolipoylprotein:(6S)-tetrahydrofolate aminomethyltransferase (ammonia-forming), EC 2.1.2.10
   NH4(+) + dihydrolipoylprotein + (6R)-5,10-methylenetetrahydrofolate ⇌ (6S)-5,6,7,8-tetrahydrofolate + S(8)-aminomethyldihydrolipoylprotein  (intracellular)
   Genes: KQS_04100 or KQS_05670

17. 10-Formyltetrahydrofolate:L-methionyl-tRNA N-formyltransferase, EC 2.1.2.9
   (6S)-5,6,7,8-tetrahydrofolate + N-formylmethionyl-tRNA(fMet) ⇌ 10-formyltetrahydrofolate(2-) + Met-tRNA(Met)  (intracellular)
   Genes: KQS_07490

18. 5,10-Methenyltetrahydrofolate 5-hydrolase (decyclizing), EC 3.5.4.9, 6.3.4.3
   H2O + (6R)-5,10-methenyltetrahydrofolate ⇌ H(+) + 10-formyltetrahydrofolate(2-)  (intracellular)
   Genes: KQS_10295

19. Formate:tetrahydrofolate ligase (ADP-forming), EC 3.5.4.9, 6.3.4.3
   ATP + formate + (6S)-5,6,7,8-tetrahydrofolate ⇌ 10-formyltetrahydrofolate(2-) + ADP + phosphate  (intracellular)
   Genes: KQS_02250 or KQS_11885 or KQS_13510

20. 5,6,7,8-tetrahydrofolate:NADP+ oxidoreductase, EC 1.5.1.3
   2 H(+) + 2 NADPH + folate ⇌ 2 NADP(+) + (6S)-5,6,7,8-tetrahydrofolate  (intracellular)
   Genes: KQS_02370

21. 5,10-methylenetetrahydrofolate:NADP+ oxidoreductase, EC 1.5.1.5
   (6R)-5,10-methylenetetrahydrofolate + NADP(+) ⇌ (6R)-5,10-methenyltetrahydrofolate + NADPH  (intracellular)
   Genes: KQS_10295

22. 5-Formyltetrahydrofolate cyclo-ligase (ADP-forming), EC 6.3.3.2
   H(+) + ATP + 5-Formyltetrahydrofolate ⇌ H(+) + (6R)-5,10-methenyltetrahydrofolate + ADP + phosphate  (intracellular)
   Genes: KQS_13580

23. S-Aminomethyldihydrolipoylprotein:(6S)-tetrahydrofolate aminomethyltransferase (ammonia-forming), EC 2.1.2.10
   H2O + (6R)-5,10-methenyltetrahydrofolate ⇌ H(+) + 5-Formyltetrahydrofolate  (intracellular)
   Genes: KQS_04100

24. 5-Formiminotetrahydrofolate:L-glutamate N-formiminotransferase, EC 2.1.2.5, 4.3.1.4
   L-glutamate + 5-formimidoyltetrahydrofolate(2-) ⇌ N-formimidoyl-L-glutamate(1-) + (6S)-5,6,7,8-tetrahydrofolate  (intracellular)
   Genes: KQS_10115

25. 5,10-Methylenetetrahydrofolate:D-alanine 2-hydroxymethyltransferase, EC 2.1.2.7
   D-alanine zwitterion + (6R)-5,10-methylenetetrahydrofolate + H2O ⇌ 2-methylserine zwitterion + (6S)-5,6,7,8-tetrahydrofolate  (intracellular)
   Genes: KQS_04100 or KQS_05670

Genes: KQS_11885, KQS_13510, KQS_02250, KQS_02360, KQS_05670, KQS_04100, KQS_02445, KQS_02455, KQS_02370, KQS_02460, KQS_10295, KQS_13580, KQS_07490, KQS_10115

Subsystem: One carbon pool by folate